Tyrosine metabolism in Comamonas kerstersii (metagenomic species pangenome msp_1205)
Subsystem of Gut microbiome atlas model msp_1205, a genome-scale metabolic model of Comamonas kerstersii (metagenomic species pangenome msp_1205). It holds 11 reactions.
The model file names no subsystems; reactions are grouped by the subsystem or pathway that their identifiers have in BiGG, VMH, KEGG or MetaCyc, so a group may be only a fragment of its pathway.

reaction | equation | compartment | EC | gene rule | PMID
4-Fumarylacetoacetate fumarylhydrola | H2O + Fumarylacetoacetate → H+ + Fumarate + Acetoacetate | cytosol | 3.7.1.2 | - | -
Tyramine:oxygen oxidoreductase(deaminating)(flavin-containing) | H2O + O2 + Tyramine → NH3 + H2O2 + 4-Hydroxyphenylacetaldehyde | cytosol | 1.4.3.4, 1.4.3.6, 1.4.99.4, 1.4.3.21 | - | -
4-[(1R)-2-Amino-1-hydroxyethyl]-1,2-benzenediol:oxygen | H2O + O2 + Arterenol → NH3 + H2O2 + 3,4-Dihydroxymandelaldehyde | cytosol | 1.4.3.4 | - | -
3,4-Dihydroxyphenylethyleneglycol:NAD+ oxidoreductase | NADH + H+ + 3,4-Dihydroxymandelaldehyde → NAD + 3,4-Dihydroxyphenylethyleneglycol | cytosol | 1.1.1.1 | - | -
4-[(1R)-1-Hydroxy-2-(methylamino)ethyl]-1,2-benzenediol:oxygen | H2O + O2 + L-Adrenaline → H2O2 + Methanamine + 3,4-Dihydroxymandelaldehyde | cytosol | 1.4.3.4 | - | -
4-(2-Aminoethyl)-1,2-benzenediol:oxygen | H2O + O2 + Dopamine → NH3 + H2O2 + Protocatechuatealdehyde | cytosol | 1.4.3.4, 1.4.3.6, 1.4.99.4, 1.4.3.21 | - | -
5-carboxymethyl-2-hydroxymuconic-semialdehyde:NAD+ oxidoreductase | H2O + NAD + 5-Carboxymethyl-2-hydroxymuconic semialdehyde → NADH + 2 H+ + 5-Carboxymethyl-2-hydroxymuconate | cytosol | 1.2.1.45, 1.2.1.60 | - | -
5-Carboxymethyl-2-hydroxymuconic-semialdehyde:NADP+ oxidoreductase | H2O + NADP + 5-Carboxymethyl-2-hydroxymuconic semialdehyde → NADPH + 2 H+ + 5-Carboxymethyl-2-hydroxymuconate | cytosol | 1.2.1.45 | - | -
3-Methoxytyramine:oxygen oxidoreductase (deaminating) | H2O + O2 + 3-Methoxytyramine → NH3 + H2O2 + 3-Methoxy-4-hydroxyphenylacetaldehyde | cytosol | 1.4.3.4 | - | -
L-Normetanephrine:oxygen oxidoreductase (deaminating) | H2O + O2 + L-Normetanephrine → NH3 + H2O2 + 3-Methoxy-4-hydroxyphenylglycolaldehyde | cytosol | 1.4.3.4 | - | -
L-Metanephrine:oxygen oxidoreductase (deaminating) | H2O + O2 + L-Metanephrine → H2O2 + Methanamine + 3-Methoxy-4-hydroxyphenylglycolaldehyde | cytosol | 1.4.3.4 | - | -